AGORA 1.03 Lactococcus lactis subsp. lactis Il1403: Pentose and glucuronate interconversions
Organism: Lactococcus lactis subsp. lactis Il1403
12 reactions and 14 genes.

1. L-arabinitol:NADP oxidoreductase
   L-arabinitol + NADP+ <=> L-arabinose + H+ + NADPH  (cytosol)
   Genes: g.613.peg.704 or g.613.peg.1661 or g.613.peg.1729

2. L-arabinose isomerase, EC 5.3.1.4, 5.3.1.5
   L-arabinose <=> L-Ribulose  (cytosol)
   Genes: g.613.peg.2173

3. D ribose aldose ketose isomerase
   D-ribose <=> D-ribulose  (cytosol)
   Genes: g.613.peg.133

4. glucuronate isomerase (D-glucuronate), EC 5.3.1.12
   D-glucuronate <=> D-Fructuronate  (cytosol)
   Genes: g.613.peg.993

5. Mannonate oxidoreductase, EC 1.1.1.57
   D-Mannonate + NAD+ <=> D-Fructuronate + H+ + NADH  (cytosol)
   Genes: g.613.peg.374

6. glucuronate isomerase (D-galacturonate), EC 5.3.1.12
   D-Galacturonate <=> D-Tagaturonate  (cytosol)
   Genes: g.613.peg.993

7. D-mannonate hydrolyase, EC 4.2.1.8
   D-Mannonate => 2-Dehydro-3-deoxy-D-gluconate + H2O  (cytosol)
   Genes: g.613.peg.526

8. 2-dehydro-3-deoxygluconokinase, EC 2.7.1.178, 2.7.1.45
   2-Dehydro-3-deoxy-D-gluconate + ATP => 2-Dehydro-3-deoxy-D-gluconate 6-phosphate + ADP + H+  (cytosol)
   Genes: g.613.peg.175

9. ATP:D-ribulose-5-phosphate 1-phosphotransferase
   ATP + D-ribulose 5-phosphate(2-) <=> ADP + H+ + D-Ribulose 1,5-bisphosphate  (cytosol)
   Genes: g.613.peg.1719

10. L-ribulose-5-phosphate 3-epimerase
   L-Ribulose 5-phosphate <=> L-Xylulose 5-phosphate  (cytosol)
   Genes: 272623.1.peg.1971

11. Rhamnulose-1-phosphate aldolase (xylulose-1-phosphate)
   L-Xylulose 1-phosphate => Dihydroxyacetone phosphate + glycolaldehyde  (cytosol)
   Genes: g.613.peg.436

12. xylose isomerase, EC 5.3.1.5
   aldehydo-D-xylose <=> D-xylulose  (cytosol)
   Genes: g.613.peg.655 or g.613.peg.1579